Cardiolipin Biosynthesis CL(a-13:0/a-15:0/i-21:0/a-17:0) (SMP0044238, PW045142)

Organism: Homo sapiens
Category: Disease

Reactions
1. NADH + Dihydroxyacetone phosphate + Hydrogen Ion => NAD + Glycerol 3-phosphate; enzyme: Glycerol-3-phosphate dehydrogenase [NAD(+)], cytoplasmic (GPD1)
2. Anteisotridecanoyl-CoA + Glycerol 3-phosphate => Coenzyme A + LPA(a-13:0/0:0); enzyme: Glycerol-3-phosphate acyltransferase 1, mitochondrial (GPAM)
3. Anteisopentadecanoyl-CoA + LPA(a-13:0/0:0) => Coenzyme A + PA(a-13:0/a-15:0); enzyme: 1-acyl-sn-glycerol-3-phosphate acyltransferase epsilon (AGPAT5)
4. Cytidine triphosphate + PA(a-13:0/a-15:0) => CDP-DG(a-13:0/a-15:0) + Pyrophosphate; enzyme: Phosphatidate cytidylyltransferase 2 (CDS2); EC 2.7.7.41
5. CDP-DG(a-13:0/a-15:0) + Glycerol 3-phosphate => Cytidine monophosphate + PGP(a-13:0/a-15:0); enzyme: CDP-diacylglycerol--glycerol-3-phosphate 3-phosphatidyltransferase, mitochondrial (PGS1); EC 2.7.8.5
6. Water + PGP(a-13:0/a-15:0) => PG(a-13:0/a-15:0) + Phosphate; enzyme: Phosphatidylglycerophosphatase and protein-tyrosine phosphatase 1 (PTPMT1)
7. PG(a-13:0/a-15:0) + CDP-DG(i-21:0/a-17:0) => CL(a-13:0/a-15:0/i-21:0/a-17:0) + Cytidine monophosphate; enzyme: Cardiolipin synthase (CRLS1)

Linked pathways
Glycolysis via Dihydroxyacetone phosphate

Proteins
Phosphatidate cytidylyltransferase 2 (CDS2, O95674); Cardiolipin synthase (CRLS1, Q9UJA2); CDP-diacylglycerol--glycerol-3-phosphate 3-phosphatidyltransferase, mitochondrial (PGS1, Q32NB8); Glycerol-3-phosphate acyltransferase 1, mitochondrial (GPAM, Q9HCL2); Glycerol-3-phosphate dehydrogenase [NAD(+)], cytoplasmic (GPD1, P21695); Phosphatidylglycerophosphatase and protein-tyrosine phosphatase 1 (PTPMT1, Q8WUK0); 1-acyl-sn-glycerol-3-phosphate acyltransferase epsilon (AGPAT5, Q9NUQ2)

Metabolites
Anteisopentadecanoyl-CoA; Anteisotridecanoyl-CoA; CDP-DG(a-13:0/a-15:0); CDP-DG(i-21:0/a-17:0); CL(a-13:0/a-15:0/i-21:0/a-17:0); Coenzyme A; Cytidine monophosphate; Cytidine triphosphate; Dihydroxyacetone phosphate; Glycerol 3-phosphate; Hydrogen Ion; LPA(a-13:0/0:0); NAD; NADH; PA(a-13:0/a-15:0); PG(a-13:0/a-15:0); PGP(a-13:0/a-15:0); Phosphate; Pyrophosphate; Water

Description
Cardiolipin (CL) is an important component of the inner mitochondrial membrane where it constitutes about 20% of the total lipid composition. It is essential for the optimal function of numerous enzymes that are involved in mitochondrial energy metabolism. (Wikipedia) Cardiolipin biosynthesis occurs mainly in the mitochondria, but there also exists an alternative synthesis route for CDP-diacylglycerol that takes place in the endoplasmic reticulum. This second route may supplement this pathway. All membrane-localized enzymes are coloured dark green in the image. First, dihydroxyacetone phosphate (or glycerone phosphate) from glycolysis is used by the cytosolic enzyme glycerol-3-phosphate dehydrogenase [NAD(+)] to synthesize sn-glycerol 3-phosphate. Second, the mitochondrial outer membrane enzyme glycerol-3-phosphate acyltransferase esterifies an acyl-group to the sn-1 position of sn-glycerol 3-phosphate to form 1-acyl-sn-glycerol 3-phosphate (lysophosphatidic acid or LPA). Third, the enzyme 1-acyl-sn-glycerol-3-phosphate acyltransferase converts LPA into phosphatidic acid (PA or 1,2-diacyl-sn-glycerol 3-phosphate) by esterifying an acyl-group to the sn-2 position of the glycerol backbone. PA is then transferred to the inner mitochondrial membrane to continue cardiolipin synthesis. Fourth, magnesium-dependent phosphatidate cytidylyltransferase catalyzes the conversion of PA into CDP-diacylglycerol. Fifth, CDP-diacylglycerol--glycerol-3-phosphate 3-phosphatidyltransferase synthesizes phosphatidylglycerophosphate (PGP). Sixth, phosphatidylglycerophosphatase and protein-tyrosine phosphatase dephosphorylates PGP to form phosphatidylglycerol (PG). Last, cardiolipin synthase catalyzes the synthesis of cardiolipin by transferring a phosphatidyl group from a second CDP-diacylglycerol to PG. It requires a divalent metal cation cofactor. Newly synthesized cardiolipins undergo remodeling, a process carried out by the enzyme tafazzin. A mutated tafazzin gene disrupts this post-synthetic remodeling and causes Barth syndrome (BTHS), an X-linked human disease (PMID: 16973164). BTHS patients seem to lack acyl specificity and consequently, many potential cardiolipin species can exist (PMID: 16226238).

References
PMID 16678169, PMID 21173190, PMID 22409430, PMID 18238778, PMID 16460752, PMID 24549054, PMID 7772607, PMID 14702039, PMID 17974005